Propanoate metabolism in an organism or community that the file does not name
Subsystem of F3R11 (sirno/niche_expansion_data), a genome-scale metabolic model of an organism or community that the file does not name. It holds 3 reactions and 5 genes.
The model file names no subsystems; reactions are grouped by the subsystem or pathway that their identifiers have in BiGG, VMH, KEGG or MetaCyc, so a group may be only a fragment of its pathway.

reaction | equation | compartment | EC | gene rule | PMID
Acetyl-CoA synthase (propionate) | ATP + CoA + Propionate (n-C3:0) => AMP + Propanoyl-CoA + Diphosphate | cytosol | 6.2.1.17 | SEED_fig_6666666_289137_peg_131 or SEED_fig_6666666_289137_peg_2708 | -
Propionyl-CoA carboxylase | ATP + Bicarbonate + Propanoyl-CoA => ADP + H+ + (S)-Methylmalonyl-CoA + Phosphate | cytosol | 6.4.1.3 | SEED_fig_6666666_289137_peg_1048 or SEED_fig_6666666_289137_peg_1051 | -
(S)-Methylmalonate semialdehyde:NAD+ oxidoreductase (CoA-propanoylating) | CoA + NAD+ + (S)-Methylmalonate semialdehyde => CO2 + NADH + Propanoyl-CoA | cytosol | 1.2.1.27 | SEED_fig_6666666_289137_peg_3025 | -